Purine catabolism in Lactobacillus crispatus MV 3A US
Subsystem of AGORA2 Lactobacillus crispatus MV 3A US, a genome-scale metabolic model of Lactobacillus crispatus MV 3A US, version 2.01. It holds 5 reactions and 11 genes.
Reactions are grouped by the subsystem they have in other AGORA2 strains.

1. 5-Hydroxyisourate amidohydrolase (5HISAH)
   5-Hydroxyisourate + Water <=> 5-Hydroxy-2-oxo-4-ureido-2,5-dihydro-1H-imidazole-5-carboxylate + proton  (cytoplasm)
   Genes: HMPREF0508_RS04995 or E6A57_RS07100 [WP_005719454.1]

2. Adenosine Deaminase (ADA), EC 3.5.4.4
   Adenosine + Water + proton => Inosine + Ammonium  (cytoplasm)
   Genes: WP_005722239.1 or HMPREF0508_RS08605

3. adenosine hydrolase (ADNUC), EC 3.2.2.8
   Adenosine + Water => Adenine + D-ribose  (cytoplasm)
   Genes: HMPREF0508_RS08625 or HMPREF0508_RS07090 or HMPREF0508_RS01085

4. Guanine Deaminase (GUAD), EC 3.5.4.3
   Guanine + Water + proton => Ammonium + Xanthine  (cytoplasm)
   Genes: HMPREF0508_RS08605 or WP_005722239.1

5. xanthine phosphoribosyltransferase (XPPT), EC 2.4.2.22, 2.4.2.8
   5-Phospho-alpha-D-ribose 1-diphosphate + Xanthine => Diphosphate + Xanthosine 5-phosphate  (cytoplasm)
   Genes: HMPREF0508_RS07165 or HMPREF0508_RS10535 or HMPREF0508_RS07870 or WP_005718502.1